One subsystem of AGORA2 Helicobacter pylori NQ4200, a genome-scale metabolic model of Helicobacter pylori NQ4200, version 2.01: 8 reactions and 8 genes.
Reactions are grouped by the subsystem they have in other AGORA2 strains.

- Fe2+ + Protoporphyrin → 2 H+ + Protoheme in the cytoplasm. Ferrochelatase, Cytosol, encoded by AYS60_RS01880. MetaNetX MNXR70157.
- L-Glutamate 1-semialdehyde ⇌ 5-Amino-4-oxopentanoate in the cytoplasm. glutamate-1-semialdehyde aminotransferase (EC 5.4.3.8), encoded by AYS60_RS00995. MetaNetX MNXR2422.
- 2 5-Amino-4-oxopentanoate → 2 H2O + H+ + Porphobilinogen in the cytoplasm. Porphobilinogen Synthase (EC 4.2.1.24), encoded by AYS60_RS00290. Rhea 24067; KEGG R00036; MetaNetX MNXR103095.
- H2O + 4 Porphobilinogen → Hydroxymethylbilane + 4 Ammonium in the cytoplasm. Hydroxymethylbilane Synthase (EC 2.5.1.61, 4.3.1.8), encoded by AYS60_RS00650. Rhea 13188; KEGG R00084; MetaNetX MNXR100658.
- Hydroxymethylbilane → H2O + Uroporphyrinogen III in the cytoplasm. Uroporphyrinogen-Iii Synthase (EC 4.2.1.75), encoded by AYS60_RS05325 or WP_001873348.1. KEGG R03165; MetaNetX MNXR105139.
- 4 H+ + Uroporphyrinogen III → 4 CO2 + Coproporphyrinogen III in the cytoplasm. Uroporphyrinogen Decarboxylase (Uroporphyrinogen Iii) (EC 4.1.1.37), encoded by AYS60_RS03185. KEGG R03197; MetaNetX MNXR105140.
- Coproporphyrinogen III + 2 H+ + O2 → 2 CO2 + 2 H2O + Protoporphyrinogen IX in the cytoplasm. Coproporphyrinogen Oxidase (O2 Required) (EC 1.3.3.3), encoded by AYS60_RS05335. Rhea 18260; KEGG R03220; MetaNetX MNXR96880.
- UroporphyrinogenI + 4 H+ → 4 CO2 + Coproporphyrinogen I in the cytoplasm. uroporphyrinogen decarboxylase (uroporphyrinogen I) (EC 4.1.1.37), encoded by AYS60_RS03185. MetaNetX MNXR5289.

Genes: AYS60_RS05335, AYS60_RS01880, AYS60_RS00995, AYS60_RS00650, AYS60_RS00290, AYS60_RS05325, WP_001873348.1, AYS60_RS03185

Subsystem: Heme synthesis